Pathway: Carotenoid biosynthesis - Mycobacterium avium subsp. paratuberculosis MAP4
KEGG pathway mao00906
Organism: Mycobacterium avium subsp. paratuberculosis MAP4 (Prokaryotes > Bacteria > Actinomycetota > Mycobacterium)
Projected from a reference pathway through KEGG orthologs, so not all of it need apply to this organism.
Only part of this genome's gene assignments is listed here.
Class: Metabolism > Metabolism of terpenoids and polyketides

Lycopene biosynthesis, geranylgeranyl-PP => lycopene (module M00097, complete in this genome)
(1) Geranylgeranyl diphosphate => Prephytoene diphosphate. 2 Geranylgeranyl diphosphate <=> Diphosphate + Prephytoene diphosphate (R02065, EC 2.5.1.32). Catalysed by 15-cis-phytoene synthase: MAP4_0729.
(2) Prephytoene diphosphate => 15-cis-Phytoene. Prephytoene diphosphate <=> Diphosphate + 15-cis-Phytoene (R04218, EC 2.5.1.32). Catalysed by 15-cis-phytoene synthase: MAP4_0729.
(3) 15-cis-Phytoene => 15,9'-dicis-Phytofluene. Reaction R09653.
(4) 15,9'-dicis-Phytofluene => 9,15,9'-tricis-zeta-Carotene. Reaction R09654.
(5) 9,15,9'-tricis-zeta-Carotene => 9,9'-dicis-zeta-Carotene. Reaction R09655.
(6) 9,9'-dicis-zeta-Carotene => 7,9,9'-tricis-Neurosporene. Reaction R09656.
(7) 7,9,9'-tricis-Neurosporene => 7,9,7',9'-tetracis-Lycopene. Reaction R09658.
(8) 7,9,7',9'-tetracis-Lycopene => Lycopene. Reaction R07512.
(9) From the product of step 2: 15-cis-Phytoene => all-trans-Phytofluene. 15-cis-Phytoene + Acceptor <=> all-trans-Phytofluene + Reduced acceptor (R09692, EC 1.3.99.28, 1.3.99.29, 1.3.99.31). Catalysed by phytoene desaturase: MAP4_0730.
(10) all-trans-Phytofluene => all-trans-zeta-Carotene. all-trans-Phytofluene + Acceptor <=> all-trans-zeta-Carotene + Reduced acceptor (R04787, EC 1.3.99.28, 1.3.99.29, 1.3.99.31). Catalysed by phytoene desaturase: MAP4_0730.
(11) all-trans-zeta-Carotene => all-trans-Neurosporene. all-trans-zeta-Carotene + Reduced acceptor + Oxygen <=> all-trans-Neurosporene + 2 H2O + Acceptor (R04798, EC 1.3.99.26, 1.3.99.28, 1.3.99.31). Catalysed by phytoene desaturase: MAP4_0730.
(12) all-trans-Neurosporene => Lycopene. all-trans-Neurosporene + Reduced acceptor + Oxygen <=> Lycopene + Acceptor + 2 H2O (R04800, EC 1.3.99.26, 1.3.99.31). Catalysed by phytoene desaturase: MAP4_0730.

Further reactions
* Prephytoene diphosphate => 15-cis-Phytoene. Prephytoene diphosphate <=> all-trans-Phytoene + Diphosphate (R07270, EC 2.5.1.32). Catalysed by 15-cis-phytoene synthase: MAP4_0729.
* gamma-Carotene => Chlorobactene. gamma-Carotene + 2 Acceptor <=> Chlorobactene + 2 Reduced acceptor (R07541, EC 1.3.99.39). Catalysed by carotenoid phi-ring synthase / carotenoid chi-ring synthase: MAP4_0725.
* beta-Carotene => beta-Isorenieratene. beta-Carotene + 2 Acceptor <=> beta-Isorenieratene + 2 Reduced acceptor (R07857, EC 1.3.99.39). Catalysed by carotenoid phi-ring synthase / carotenoid chi-ring synthase: MAP4_0725.
* beta-Isorenieratene => Isorenieratene. beta-Isorenieratene + 2 Acceptor <=> Isorenieratene + 2 Reduced acceptor (R07858, EC 1.3.99.39). Catalysed by carotenoid phi-ring synthase / carotenoid chi-ring synthase: MAP4_0725.

Modules complete in this genome
* Lycopene biosynthesis, geranylgeranyl-PP => lycopene (M00097)
